One subsystem of ftinit_iMiceBrain_prerefined (BaloniLab/iMiceBrain), a genome-scale metabolic model of Mus musculus: 2009 reactions and 273 genes (part 11 of 12).

1683. Transport of 1-Docosapentenoylglycerophosphocholine (Delta 4, 7, 10, 13, 16), Sn1-Lpc (22:5)-W6
   H2O [cytoplasm] + ATP [cytoplasm] + 1-Docosapentenoylglycerophosphocholine (Delta 4, 7, 10, 13, 16), Sn1-Lpc (22:5)-W6 [cytoplasm] => ADP [cytoplasm] + H+ [cytoplasm] + Orthophosphate [cytoplasm] + 1-Docosapentenoylglycerophosphocholine (Delta 4, 7, 10, 13, 16), Sn1-Lpc (22:5)-W6 [extracellular]
   Genes: Abcb4 or Abca1 or Atp8b1 or Atp8b2 or Atp10a

1684. Transport of 1-Lignocericylglycerophosphocholine (24:0), Lysopc A C24
   H2O [cytoplasm] + ATP [cytoplasm] + 1-Lignocericylglycerophosphocholine (24:0), Lysopc A C24 [cytoplasm] => ADP [cytoplasm] + H+ [cytoplasm] + Orthophosphate [cytoplasm] + 1-Lignocericylglycerophosphocholine (24:0), Lysopc A C24 [extracellular]
   Genes: Abcb4 or Abca1 or Atp8b1 or Atp8b2 or Atp10a

1685. Transport of 1-Oleoylglycerophosphocholine (Delta 9)
   H2O [cytoplasm] + ATP [cytoplasm] + 1-Oleoylglycerophosphocholine (Delta 9) [cytoplasm] => ADP [cytoplasm] + H+ [cytoplasm] + Orthophosphate [cytoplasm] + 1-Oleoylglycerophosphocholine (Delta 9) [extracellular]
   Genes: Abcb4 or Abca1 or Atp8b1 or Atp8b2 or Atp10a

1686. Transport of 1-Palmitoleoylglycerophosphocholine (Delta 9)
   H2O [cytoplasm] + ATP [cytoplasm] + 1-Palmitoleoylglycerophosphocholine (Delta 9) [cytoplasm] => ADP [cytoplasm] + H+ [cytoplasm] + Orthophosphate [cytoplasm] + 1-Palmitoleoylglycerophosphocholine (Delta 9) [extracellular]
   Genes: Abcb4 or Abca1 or Atp8b1 or Atp8b2 or Atp10a

1687. Transport of 1-Stearoylglycerophosphocholine
   H2O [cytoplasm] + ATP [cytoplasm] + 1-Stearoylglycerophosphocholine [cytoplasm] => ADP [cytoplasm] + H+ [cytoplasm] + Orthophosphate [cytoplasm] + 1-Stearoylglycerophosphocholine [extracellular]
   Genes: Abcb4 or Abca1 or Atp8b1 or Atp8b2 or Atp10a

1688. Transport of 1-Didecanoylglycerophosphoethanolamine (C12:0 Pe)
   H2O [cytoplasm] + ATP [cytoplasm] + 1-Didecanoylglycerophosphoethanolamine (C12:0 Pe) [cytoplasm] => ADP [cytoplasm] + H+ [cytoplasm] + Orthophosphate [cytoplasm] + 1-Didecanoylglycerophosphoethanolamine (C12:0 Pe) [extracellular]
   Genes: Atp11a or Atp11c

1689. Transport of 1-Tridecanoylglycerophosphoethanolamine (C13:0 Pe)
   H2O [cytoplasm] + ATP [cytoplasm] + 1-Tridecanoylglycerophosphoethanolamine (C13:0 Pe) [cytoplasm] => ADP [cytoplasm] + H+ [cytoplasm] + Orthophosphate [cytoplasm] + 1-Tridecanoylglycerophosphoethanolamine (C13:0 Pe) [extracellular]
   Genes: Atp11a or Atp11c

1690. Transport of 1-Myristoylglycerophosphoethanolamine (C14:0 Pe)
   H2O [cytoplasm] + ATP [cytoplasm] + 1-Myristoylglycerophosphoethanolamine (C14:0 Pe) [cytoplasm] => ADP [cytoplasm] + H+ [cytoplasm] + Orthophosphate [cytoplasm] + 1-Myristoylglycerophosphoethanolamine (C14:0 Pe) [extracellular]
   Genes: Atp11a or Atp11c

1691. Transport of 1-Pentadecanoylglycerophosphoethanolamine (C15:0 Pe)
   H2O [cytoplasm] + ATP [cytoplasm] + 1-Pentadecanoylglycerophosphoethanolamine (C15:0 Pe) [cytoplasm] => ADP [cytoplasm] + H+ [cytoplasm] + Orthophosphate [cytoplasm] + 1-Pentadecanoylglycerophosphoethanolamine (C15:0 Pe) [extracellular]
   Genes: Atp11a or Atp11c

1692. Transport of 1-Hexadecenoylglycerophosphoethanolamine (C16:1 Pe, Delta 9)
   H2O [cytoplasm] + ATP [cytoplasm] + 1-Hexadecenoylglycerophosphoethanolamine (C16:1 Pe, Delta 9) [cytoplasm] => ADP [cytoplasm] + H+ [cytoplasm] + Orthophosphate [cytoplasm] + 1-Hexadecenoylglycerophosphoethanolamine (C16:1 Pe, Delta 9) [extracellular]
   Genes: Atp11a or Atp11c

1693. Transport of 1-Heptadecanoylglycerophosphoethanolamine (C17:0 Pe)
   H2O [cytoplasm] + ATP [cytoplasm] + 1-Heptadecanoylglycerophosphoethanolamine (C17:0 Pe) [cytoplasm] => ADP [cytoplasm] + H+ [cytoplasm] + Orthophosphate [cytoplasm] + 1-Heptadecanoylglycerophosphoethanolamine (C17:0 Pe) [extracellular]
   Genes: Atp11a or Atp11c

1694. 1-Eicosatrienoylglycerophosphoethanolamine (Delta 11, 14, 17), Lpe (20:3)
   H2O [cytoplasm] + ATP [cytoplasm] + 1-Eicosatrienoylglycerophosphoethanolamine (Delta 11, 14, 17), Lpe (20:3) [cytoplasm] => ADP [cytoplasm] + H+ [cytoplasm] + Orthophosphate [cytoplasm] + 1-Eicosatrienoylglycerophosphoethanolamine (Delta 11, 14, 17), Lpe (20:3) [extracellular]
   Genes: Atp11a or Atp11c

1695. Transport of 1-Docosahexenoylglyceroethanolamine (Delta 4, 7, 10, 13, 16, 19), Lpe (22:6)
   H2O [cytoplasm] + ATP [cytoplasm] + 1-Docosahexenoylglyceroethanolamine (Delta 4, 7, 10, 13, 16, 19), Lpe (22:6) [cytoplasm] => ADP [cytoplasm] + H+ [cytoplasm] + Orthophosphate [cytoplasm] + 1-Docosahexenoylglyceroethanolamine (Delta 4, 7, 10, 13, 16, 19), Lpe (22:6) [extracellular]
   Genes: Atp11a or Atp11c

1696. Transport of 2-Linoleoylglycerophosphoethanolamine
   H2O [cytoplasm] + ATP [cytoplasm] + 2-Linoleoylglycerophosphoethanolamine [cytoplasm] => ADP [cytoplasm] + H+ [cytoplasm] + Orthophosphate [cytoplasm] + 2-Linoleoylglycerophosphoethanolamine [extracellular]
   Genes: Atp11a or Atp11c

1697. Transport of 1-Arachidonoyl-Sn-Glycero-3-Phosphoethanolamine
   H2O [cytoplasm] + ATP [cytoplasm] + 1-Arachidonoyl-Sn-Glycero-3-Phosphoethanolamine [cytoplasm] => ADP [cytoplasm] + H+ [cytoplasm] + Orthophosphate [cytoplasm] + 1-Arachidonoyl-Sn-Glycero-3-Phosphoethanolamine [extracellular]
   Genes: Atp11a or Atp11c

1698. Transport of 1-Dihomo-Linolenoylglycerophosphoethanolamine (20:3, Delta 8, 11, 14)
   H2O [cytoplasm] + ATP [cytoplasm] + 1-Dihomo-Linolenoylglycerophosphoethanolamine (20:3, Delta 8, 11, 14) [cytoplasm] => ADP [cytoplasm] + H+ [cytoplasm] + Orthophosphate [cytoplasm] + 1-Dihomo-Linolenoylglycerophosphoethanolamine (20:3, Delta 8, 11, 14) [extracellular]
   Genes: Atp11a or Atp11c

1699. Transport of 1-Linoleoylglycerophosphoethanolamine (Delta 9, 12)
   H2O [cytoplasm] + ATP [cytoplasm] + 1-Linoleoylglycerophosphoethanolamine (Delta 9,12) [cytoplasm] => ADP [cytoplasm] + H+ [cytoplasm] + Orthophosphate [cytoplasm] + 1-Linoleoylglycerophosphoethanolamine (Delta 9,12) [extracellular]
   Genes: Atp11a or Atp11c

1700. Transport of 1-Palmitoylglycerophosphoethanolamine
   H2O [cytoplasm] + ATP [cytoplasm] + 1-Palmitoylglycerophosphoethanolamine [cytoplasm] => ADP [cytoplasm] + H+ [cytoplasm] + Orthophosphate [cytoplasm] + 1-Palmitoylglycerophosphoethanolamine [extracellular]
   Genes: Atp11a or Atp11c

1701. Transport of 1-Oleoylglycerophosphoethanolamine (Delta 9)
   H2O [cytoplasm] + ATP [cytoplasm] + 1-Oleoylglycerophosphoethanolamine (Delta 9) [cytoplasm] => ADP [cytoplasm] + H+ [cytoplasm] + Orthophosphate [cytoplasm] + 1-Oleoylglycerophosphoethanolamine (Delta 9) [extracellular]
   Genes: Atp11a or Atp11c

1702. Transport of 1-Palmitoylglycerophosphocholine
   H2O [cytoplasm] + ATP [cytoplasm] + 1-Palmitoylglycerophosphocholine [cytoplasm] => ADP [cytoplasm] + H+ [cytoplasm] + Orthophosphate [cytoplasm] + 1-Palmitoylglycerophosphocholine [extracellular]
   Genes: Abcb4 or Abca1 or Atp8b1 or Atp8b2 or Atp10a

1703. 3-Amino-Isobutyrate Transport, Proton Symport
   H+ [extracellular] + (S)-3-Aminoisobutyric Acid [extracellular] <=> H+ [cytoplasm] + (S)-3-Aminoisobutyric Acid [cytoplasm]

1704. Extracellular Transport of Digalactosylceramidesulfate, Active Transport
   H2O [cytoplasm] + ATP [cytoplasm] + Digalactosylceramidesulfate [cytoplasm] => ADP [cytoplasm] + H+ [cytoplasm] + Orthophosphate [cytoplasm] + Digalactosylceramidesulfate [extracellular]
   Genes: Abcb1b or Abcc1

1705. Extracellular Transport of Sphingomyeline, Active Transport
   H2O [cytoplasm] + ATP [cytoplasm] + Sphingomyelin [cytoplasm] => ADP [cytoplasm] + H+ [cytoplasm] + Orthophosphate [cytoplasm] + Sphingomyelin [extracellular]
   Genes: Abcb1b or Abcc1

1706. Transport of Sphingomyelin (D18:0/24:1), Active Transport
   H2O [cytoplasm] + ATP [cytoplasm] + Sm (D18:0/24:1), Sphingomyelin [cytoplasm] => ADP [cytoplasm] + H+ [cytoplasm] + Orthophosphate [cytoplasm] + Sm (D18:0/24:1), Sphingomyelin [extracellular]
   Genes: Abcb1b or Abcc1

1707. Transport of Sphingomyelin (D18:1/14:0), Active Transport
   H2O [cytoplasm] + ATP [cytoplasm] + Sm (D18:1/14:0), Sphingomyelin [cytoplasm] => ADP [cytoplasm] + H+ [cytoplasm] + Orthophosphate [cytoplasm] + Sm (D18:1/14:0), Sphingomyelin [extracellular]
   Genes: Abcb1b or Abcc1

1708. Transport of Sphingomyelin (D18:1/15:0), Active Transport
   H2O [cytoplasm] + ATP [cytoplasm] + Sm (D18:1/15:0), Sphingomyelin [cytoplasm] => ADP [cytoplasm] + H+ [cytoplasm] + Orthophosphate [cytoplasm] + Sm (D18:1/15:0), Sphingomyelin [extracellular]
   Genes: Abcb1b or Abcc1

1709. Transport of Sphingomyelin (D18:1/16:0), Active Transport
   H2O [cytoplasm] + ATP [cytoplasm] + Sm (D18:1/16:0), Sphingomyelin [cytoplasm] => ADP [cytoplasm] + H+ [cytoplasm] + Orthophosphate [cytoplasm] + Sm (D18:1/16:0), Sphingomyelin [extracellular]
   Genes: Abcb1b or Abcc1

1710. Transport of Sphingomyelin (D18:1/16:1), Active Transport
   H2O [cytoplasm] + ATP [cytoplasm] + Sm (D18:1/16:1), Sphingomyelin [cytoplasm] => ADP [cytoplasm] + H+ [cytoplasm] + Orthophosphate [cytoplasm] + Sm (D18:1/16:1), Sphingomyelin [extracellular]
   Genes: Abcb1b or Abcc1

1711. Transport of Sphingomyelin (D18:1/17:0), Active
   H2O [cytoplasm] + ATP [cytoplasm] + Sm (D18:1/17:0), Sphingomyelin [cytoplasm] => ADP [cytoplasm] + H+ [cytoplasm] + Orthophosphate [cytoplasm] + Sm (D18:1/17:0), Sphingomyelin [extracellular]
   Genes: Abcb1b or Abcc1

1712. Transport of Sphingomyelin (D18:1/18:0), Active
   H2O [cytoplasm] + ATP [cytoplasm] + Sm (D18:1/18:0), Sphingomyelin [cytoplasm] => ADP [cytoplasm] + H+ [cytoplasm] + Orthophosphate [cytoplasm] + Sm (D18:1/18:0), Sphingomyelin [extracellular]
   Genes: Abcb1b or Abcc1

1713. Transport of Sphingomyelin (D18:1/18:1), Active
   H2O [cytoplasm] + ATP [cytoplasm] + Sm (D18:1/18:1), Sphingomyelin [cytoplasm] => ADP [cytoplasm] + H+ [cytoplasm] + Orthophosphate [cytoplasm] + Sm (D18:1/18:1), Sphingomyelin [extracellular]
   Genes: Abcb1b or Abcc1

1714. Transport of Sphingomyelin (D18:1/20:0), Active
   H2O [cytoplasm] + ATP [cytoplasm] + Sm (D18:1/20:0), Sphingomyelin [cytoplasm] => ADP [cytoplasm] + H+ [cytoplasm] + Orthophosphate [cytoplasm] + Sm (D18:1/20:0), Sphingomyelin [extracellular]
   Genes: Abcb1b or Abcc1

1715. Transport of Sphingomyelin (D18:1/20:1), Active
   H2O [cytoplasm] + ATP [cytoplasm] + Sm (D18:1/20:1), Sphingomyelin [cytoplasm] => ADP [cytoplasm] + H+ [cytoplasm] + Orthophosphate [cytoplasm] + Sm (D18:1/20:1), Sphingomyelin [extracellular]
   Genes: Abcb1b or Abcc1

1716. Transport of Sphingomyelin (D18:1/21:0), Active
   H2O [cytoplasm] + ATP [cytoplasm] + Sm (D18:1/21:0), Sphingomyelin [cytoplasm] => ADP [cytoplasm] + H+ [cytoplasm] + Orthophosphate [cytoplasm] + Sm (D18:1/21:0), Sphingomyelin [extracellular]
   Genes: Abcb1b or Abcc1

1717. Transport of Sphingomyelin (D18:1/22:0), Active Transport
   H2O [cytoplasm] + ATP [cytoplasm] + Sm (D18:1/22:0), Sphingomyelin [cytoplasm] => ADP [cytoplasm] + H+ [cytoplasm] + Orthophosphate [cytoplasm] + Sm (D18:1/22:0), Sphingomyelin [extracellular]
   Genes: Abcb1b or Abcc1

1718. Transport of Sphingomyelin (D18:1/22:1), Active
   H2O [cytoplasm] + ATP [cytoplasm] + Sm (D18:1/22:1), Sphingomyelin [cytoplasm] => ADP [cytoplasm] + H+ [cytoplasm] + Orthophosphate [cytoplasm] + Sm (D18:1/22:1), Sphingomyelin [extracellular]
   Genes: Abcb1b or Abcc1

1719. Transport of Sphingomyelin (D18:1/23:0), Active
   H2O [cytoplasm] + ATP [cytoplasm] + Sm (D18:1/23:0), Sphingomyelin [cytoplasm] => ADP [cytoplasm] + H+ [cytoplasm] + Orthophosphate [cytoplasm] + Sm (D18:1/23:0), Sphingomyelin [extracellular]
   Genes: Abcb1b or Abcc1

1720. Transport of Sphingomyelin (D18:0/24:0), Active Transport
   H2O [cytoplasm] + ATP [cytoplasm] + Sm (D18:0/24:0), Sphingomyelin [cytoplasm] => ADP [cytoplasm] + H+ [cytoplasm] + Orthophosphate [cytoplasm] + Sm (D18:0/24:0), Sphingomyelin [extracellular]
   Genes: Abcb1b or Abcc1

1721. Transport of Sphingomyelin (D18:0/25:0), Active Transport
   H2O [cytoplasm] + ATP [cytoplasm] + Sm (D18:0/25:0), Sphingomyelin [cytoplasm] => ADP [cytoplasm] + H+ [cytoplasm] + Orthophosphate [cytoplasm] + Sm (D18:0/25:0), Sphingomyelin [extracellular]
   Genes: Abcb1b or Abcc1

1722. Transport of 2-Hydroxy-Glutarate, Extracellular
   2-Hydroxy-Glutarate [cytoplasm] => 2-Hydroxy-Glutarate [extracellular]

1723. Transport of Glutarate, Extracellular
   Glutarate [cytoplasm] => Glutarate [extracellular]

1724. Transport of 7Z, 10Z-Hexadecadienoic Acid into Extracellular Space
   H2O [cytoplasm] + ATP [cytoplasm] + 7Z,10Z-Hexadecadienoic Acid [cytoplasm] => ADP [cytoplasm] + H+ [cytoplasm] + Orthophosphate [cytoplasm] + 7Z,10Z-Hexadecadienoic Acid [extracellular]

1725. Transport of 7, 10, 13-Hexadecatrienoic Acid into Extracellular Space
   H2O [cytoplasm] + ATP [cytoplasm] + (Z,Z,Z)-7,10,13-Hexadecatrienoic Acid [cytoplasm] => ADP [cytoplasm] + H+ [cytoplasm] + Orthophosphate [cytoplasm] + (Z,Z,Z)-7,10,13-Hexadecatrienoic Acid [extracellular]

1726. Transport of Trans-Delta-2-Heptadecanoic Acid, Extracellular
   H2O [cytoplasm] + ATP [cytoplasm] + Trans-Delta-2-Heptadecanoic Acid [cytoplasm] => ADP [cytoplasm] + H+ [cytoplasm] + Orthophosphate [cytoplasm] + Trans-Delta-2-Heptadecanoic Acid [extracellular]

1727. Transport of Trans, Cis, Cis-2, 11, 14-Eicosatrienoic Acid
   H2O [cytoplasm] + ATP [cytoplasm] + Trans,Cis,Cis-2,11,14-Eicosatrienoic Acid [cytoplasm] => ADP [cytoplasm] + H+ [cytoplasm] + Orthophosphate [cytoplasm] + Trans,Cis,Cis-2,11,14-Eicosatrienoic Acid [extracellular]

1728. Transport of 5, 8, 11, 14, 17-Eicosapentenoic Acid, Extracellular Space
   H2O [cytoplasm] + ATP [cytoplasm] + 5,8,11,14,17-Eicosapentenoic Acid [cytoplasm] => ADP [cytoplasm] + H+ [cytoplasm] + Orthophosphate [cytoplasm] + 5,8,11,14,17-Eicosapentenoic Acid [extracellular]

1729. Transport of Agmatinium into Extracellular Space
   Agmatine [cytoplasm] <=> Agmatine [extracellular]
   Genes: Slc22a2

1730. Transport of Androst-4-Ene-3, 17-Dione, Extracellular
   H2O [cytoplasm] + ATP [cytoplasm] + Androst-4-Ene-3,17-Dione [cytoplasm] => ADP [cytoplasm] + H+ [cytoplasm] + Orthophosphate [cytoplasm] + Androst-4-Ene-3,17-Dione [extracellular]
   Genes: Abcb1b

1731. Transport of 16Alpha-Hydroxydehydroepiandrosterone, Extracellular
   H2O [cytoplasm] + ATP [cytoplasm] + 16Alpha-Hydroxydehydroepiandrosterone [cytoplasm] => ADP [cytoplasm] + H+ [cytoplasm] + Orthophosphate [cytoplasm] + 16Alpha-Hydroxydehydroepiandrosterone [extracellular]
   Genes: Abcb1b

1732. Transport of 3Alpha-Hydroxy-5Beta-Androstan-17-One, Extracellular
   H2O [cytoplasm] + ATP [cytoplasm] + 3Alpha-Hydroxy-5Beta-Androstan-17-One [cytoplasm] => ADP [cytoplasm] + H+ [cytoplasm] + Orthophosphate [cytoplasm] + 3Alpha-Hydroxy-5Beta-Androstan-17-One [extracellular]
   Genes: Abcb1b

1733. HMR 9178
   3Alpha-Hydroxy-5Beta-Androstan-17-One [cytoplasm] <=> 3Alpha-Hydroxy-5Beta-Androstan-17-One [extracellular]

1734. Transport of 5Alpha-Androstane-3, 17-Dione, Extracellular
   H2O [cytoplasm] + ATP [cytoplasm] + 5Alpha-Androstane-3,17-Dione [cytoplasm] => ADP [cytoplasm] + H+ [cytoplasm] + Orthophosphate [cytoplasm] + 5Alpha-Androstane-3,17-Dione [extracellular]
   Genes: Abcb1b

1735. Transport of 5Alpha-Androstane-3Alpha, 17Beta-Diol, Extracellular
   H2O [cytoplasm] + ATP [cytoplasm] + 5Alpha-Androstane-3Alpha,17Beta-Diol [cytoplasm] => ADP [cytoplasm] + H+ [cytoplasm] + Orthophosphate [cytoplasm] + 5Alpha-Androstane-3Alpha,17Beta-Diol [extracellular]
   Genes: Abcb1b

1736. Transport of 2-Hydroxyestradiol-17Beta, Extracellular
   H2O [cytoplasm] + ATP [cytoplasm] + 2-Hydroxyestradiol [cytoplasm] => ADP [cytoplasm] + H+ [cytoplasm] + Orthophosphate [cytoplasm] + 2-Hydroxyestradiol [extracellular]
   Genes: Abcb1b

1737. Transport of 2-Methoxyestrone, Extracellular
   H2O [cytoplasm] + ATP [cytoplasm] + 2-Methoxyestrone [cytoplasm] => ADP [cytoplasm] + H+ [cytoplasm] + Orthophosphate [cytoplasm] + 2-Methoxyestrone [extracellular]
   Genes: Abcb1b

1738. Transport of 2-Methoxyestradiol-17Beta, Extracellular
   H2O [cytoplasm] + ATP [cytoplasm] + 2-Methoxyestradiol-17Beta [cytoplasm] => ADP [cytoplasm] + H+ [cytoplasm] + Orthophosphate [cytoplasm] + 2-Methoxyestradiol-17Beta [extracellular]
   Genes: Abcb1b

1739. Transport of 21-Hydroxyallopregnanolone, Extracellular
   H2O [cytoplasm] + ATP [cytoplasm] + 21-Hydroxyallopregnanolone [cytoplasm] => ADP [cytoplasm] + H+ [cytoplasm] + Orthophosphate [cytoplasm] + 21-Hydroxyallopregnanolone [extracellular]
   Genes: Abcb1b

1740. Transport of 11-Deoxycortisol, Extracellular
   11-Deoxycortisol [cytoplasm] + H2O [cytoplasm] + ATP [cytoplasm] => ADP [cytoplasm] + H+ [cytoplasm] + Orthophosphate [cytoplasm] + 11-Deoxycortisol [extracellular]
   Genes: Abcb1b

1741. Transport of 11-Deoxycorticosterone, Extracellular
   11-Deoxycorticosterone [cytoplasm] + H2O [cytoplasm] + ATP [cytoplasm] => ADP [cytoplasm] + H+ [cytoplasm] + Orthophosphate [cytoplasm] + 11-Deoxycorticosterone [extracellular]
   Genes: Abcb1b

1742. Transport of Pregnenolone, Extracellular
   H2O [cytoplasm] + ATP [cytoplasm] + Pregnenolone [cytoplasm] => ADP [cytoplasm] + H+ [cytoplasm] + Orthophosphate [cytoplasm] + Pregnenolone [extracellular]
   Genes: Abcb1b

1743. Transport of Allopregnanolone, Extracellular
   H2O [cytoplasm] + ATP [cytoplasm] + Allopregnanolone [cytoplasm] => ADP [cytoplasm] + H+ [cytoplasm] + Orthophosphate [cytoplasm] + Allopregnanolone [extracellular]
   Genes: Abcb1b

1744. Transport of 17Alpha-Hydroxyprogesterone, Extracellular
   H2O [cytoplasm] + ATP [cytoplasm] + 17Alpha-Hydroxyprogesterone [cytoplasm] => ADP [cytoplasm] + H+ [cytoplasm] + Orthophosphate [cytoplasm] + 17Alpha-Hydroxyprogesterone [extracellular]
   Genes: Abcb1b

1745. Transport of 17Alpha-Hydroxypregnenolone, Extracellular
   H2O [cytoplasm] + ATP [cytoplasm] + 17Alpha-Hydroxypregnenolone [cytoplasm] => ADP [cytoplasm] + H+ [cytoplasm] + Orthophosphate [cytoplasm] + 17Alpha-Hydroxypregnenolone [extracellular]
   Genes: Abcb1b

1746. Transport of 5Alpha-Pregnane-3, 20-Dione, Extracellular
   H2O [cytoplasm] + ATP [cytoplasm] + 5Alpha-Pregnane-3,20-Dione [cytoplasm] => ADP [cytoplasm] + H+ [cytoplasm] + Orthophosphate [cytoplasm] + 5Alpha-Pregnane-3,20-Dione [extracellular]
   Genes: Abcb1b

1747. Transport of Pregnenolone Sulfate, Extracellular
   H2O [cytoplasm] + ATP [cytoplasm] + Pregnenolone Sulfate [cytoplasm] => ADP [cytoplasm] + H+ [cytoplasm] + Orthophosphate [cytoplasm] + Pregnenolone Sulfate [extracellular]
   Genes: Abcb1b

1748. Transport of 17Alpha-Hydroxypregnenolone Sulfate, Extracellular
   H2O [cytoplasm] + ATP [cytoplasm] + 17Alpha-Hydroxypregnenolone Sulfate [cytoplasm] => ADP [cytoplasm] + H+ [cytoplasm] + Orthophosphate [cytoplasm] + 17Alpha-Hydroxypregnenolone Sulfate [extracellular]
   Genes: Abcb1b

1749. Transport (ATP-Dependent) into Extracellular Space
   H2O [cytoplasm] + ATP [cytoplasm] + 4-Hydroxy-2-Nonenal [cytoplasm] => ADP [cytoplasm] + H+ [cytoplasm] + Orthophosphate [cytoplasm] + 4-Hydroxy-2-Nonenal [extracellular]
   Genes: Abcc1

1750. Transport by Glut-5 Transporter into Extracellular Space
   D-Glucarate [extracellular] <=> D-Glucarate [cytoplasm]
   Genes: Slc2a5

1751. 2-Hydroxyphenylacetate Proton Symport, Cytosol
   H+ [cytoplasm] + 2-Hydroxyphenylacetate [cytoplasm] <=> H+ [extracellular] + 2-Hydroxyphenylacetate [extracellular]
   Genes: Slc16a1

1752. N (8)-Acetylspermidinium Transport, Cytosol
   N(8)-Acetylspermidine [cytoplasm] <=> N(8)-Acetylspermidine [extracellular]
   Genes: Slc22a1

1753. Facilitated Diffusion Through Uniport Oct1 into Extracellular Space
   N(Tele)-Methylhistaminium [cytoplasm] <=> N(Tele)-Methylhistaminium [extracellular]
   Genes: Slc22a3

1754. Facilitated Diffusion Through Uniport Oct2 into Extracellular Space
   N-Methylsalsolinol [cytoplasm] <=> N-Methylsalsolinol [extracellular]
   Genes: Slc22a2

1755. Transport by Pmat Transporter into Extracellular Space
   H+ [cytoplasm] + N-Methylsalsolinol [cytoplasm] <=> H+ [extracellular] + N-Methylsalsolinol [extracellular]
   Genes: Slc29a4

1756. Facilitated Diffusion Through Uniport Oct2 into Extracellular Space
   (-)-Salsolinol [cytoplasm] <=> (-)-Salsolinol [extracellular]
   Genes: Slc22a2

1757. Transport by Monocarboxylate Transporter-2 into Extracellular Space
   H+ [extracellular] + 2-Oxobutanoate [extracellular] <=> H+ [cytoplasm] + 2-Oxobutanoate [cytoplasm]
   Genes: Slc16a7

1758. Transport by ABCg2 into Extracellular Space
   H2O [cytoplasm] + ATP [cytoplasm] + Protoporphyrin [cytoplasm] => ADP [cytoplasm] + H+ [cytoplasm] + Orthophosphate [cytoplasm] + Protoporphyrin [extracellular]
   Genes: Abcg2

1759. Tyraminium Proton Symport, Cytosol
   H+ [cytoplasm] + Tyramine [cytoplasm] <=> H+ [extracellular] + Tyramine [extracellular]
   Genes: Slc29a4

1760. Tyraminium Transport, Cytosol
   Tyramine [cytoplasm] <=> Tyramine [extracellular]
   Genes: Slc22a1 or Slc22a2 or Slc22a3

1761. Tryptaminium Transport, Cytosol
   H+ [cytoplasm] + Tryptamine [cytoplasm] <=> H+ [extracellular] + Tryptamine [extracellular]
   Genes: Slc29a4

1762. Transport in via Sodium Symport into Extracellular Space
   Sodium [extracellular] + Selenomethionine [extracellular] => Sodium [cytoplasm] + Selenomethionine [cytoplasm]
   Genes: Slc38a1 or Slc6a14 or Slc38a2 or Slc22a5 or (Slc6a19 and Cltrn) or (Slc6a19 and Ace2)

1763. Assumed Passive Diffusion into Extracellular Space
   Selenomethionine [extracellular] <=> Selenomethionine [cytoplasm]

1764. Transport (ATP-Dependent) into Extracellular Space
   H2O [cytoplasm] + ATP [cytoplasm] + 18R-Hydroxy-5Z,8Z,11Z,14Z,16E-Eicosapentaenoic Acid [cytoplasm] => ADP [cytoplasm] + H+ [cytoplasm] + Orthophosphate [cytoplasm] + 18R-Hydroxy-5Z,8Z,11Z,14Z,16E-Eicosapentaenoic Acid [extracellular]
   Genes: Abcc4 or Abcc1

1765. Transport (ATP-Dependent) into Extracellular Space
   H2O [cytoplasm] + ATP [cytoplasm] + (+-)-5-Hydroxy-6E,8Z,11Z,14Z,17Z-Eicosapentaenoic Acid [cytoplasm] => ADP [cytoplasm] + H+ [cytoplasm] + Orthophosphate [cytoplasm] + (+-)-5-Hydroxy-6E,8Z,11Z,14Z,17Z-Eicosapentaenoic Acid [extracellular]
   Genes: Abcc4 or Abcc1

1766. Transport (ATP-Dependent) into Extracellular Space
   H2O [cytoplasm] + ATP [cytoplasm] + 5,15-Dihydroxyeicosatetraenoic Acid [cytoplasm] => ADP [cytoplasm] + H+ [cytoplasm] + Orthophosphate [cytoplasm] + 5,15-Dihydroxyeicosatetraenoic Acid [extracellular]
   Genes: Abcc4 or Abcc1

1767. Transport (ATP-Dependent) into Extracellular Space
   H2O [cytoplasm] + ATP [cytoplasm] + 15-Deoxy-Prostaglandin J2 [cytoplasm] => ADP [cytoplasm] + H+ [cytoplasm] + Orthophosphate [cytoplasm] + 15-Deoxy-Prostaglandin J2 [extracellular]
   Genes: Abcc4 or Abcc1

1768. Transport (ATP-Dependent) into Extracellular Space
   H2O [cytoplasm] + ATP [cytoplasm] + 11-Dehydrothromboxane B2 [cytoplasm] => ADP [cytoplasm] + H+ [cytoplasm] + Orthophosphate [cytoplasm] + 11-Dehydrothromboxane B2 [extracellular]
   Genes: Abcc4 or Abcc1

1769. Transport by Ent1/Ent2 into Extracellular Space
   Quinonoid Dihydrobiopterin [extracellular] <=> Quinonoid Dihydrobiopterin [cytoplasm]
   Genes: Slc29a2 or Slc29a1

1770. Export Mediated by ATP Binding Cassette (ABC) Transporters
   H2O [cytoplasm] + ATP [cytoplasm] + Sphingosine 1-Phosphate [cytoplasm] => ADP [cytoplasm] + H+ [cytoplasm] + Orthophosphate [cytoplasm] + Sphingosine 1-Phosphate [extracellular]
   Genes: Abcc1 or Abca1

1771. Facilitated Diffusion Through Uniport Octs Transporters into Extracellular Space
   Trimethylenediaminium [cytoplasm] <=> Trimethylenediaminium [extracellular]
   Genes: Slc22a1 or Slc22a2 or Slc22a3

1772. Uptake via Octn2 Transporter into Extracellular Space
   Sodium [extracellular] + Trans-Hexadec-2-Enoyl Carnitine [extracellular] => Sodium [cytoplasm] + Trans-Hexadec-2-Enoyl Carnitine [cytoplasm]
   Genes: Slc22a5 or Slc1a5

1773. (3, 4-Dihydroxyphenyl)Acetate (Dopac) Transport, Cytosol
   (3,4-Dihydroxyphenyl)Acetate [cytoplasm] <=> (3,4-Dihydroxyphenyl)Acetate [extracellular]
   Genes: Slc22a8 or Slc22a6

1774. 3, 4-Dihydroxymandelate Transport, Cytosol
   3,4-Dihydroxymandelate [cytoplasm] <=> 3,4-Dihydroxymandelate [extracellular]
   Genes: Slc22a8 or Slc22a6

1775. 5-Methoxytryptophol Transport, Cytosol
   5-Methoxytryptophol [cytoplasm] <=> 5-Methoxytryptophol [extracellular]
   Genes: Slc22a8 or Slc22a6

1776. Transport As Vitamin D
   Calcitriol [extracellular] => Calcitriol [cytoplasm]
   Genes: Scarb1 or Cd36 or Npc1l1

1777. Transport of Isobutyrylglycine into Extracellular Space
   Isobutyrylglycine [cytoplasm] => Isobutyrylglycine [extracellular]

1778. Transport of N-Acetyl-L-Cysteine into Extracellular Space
   N-Acetyl-L-Cysteine [cytoplasm] <=> N-Acetyl-L-Cysteine [extracellular]

1779. Transport of 15(R)-HEPE, Extracellular Space, Active Transport
   H2O [cytoplasm] + ATP [cytoplasm] + 15R-Hydroxy-5Z,8Z,11Z,13E,17Z-Eicosapentaenoic Acid [cytoplasm] => ADP [cytoplasm] + H+ [cytoplasm] + Orthophosphate [cytoplasm] + 15R-Hydroxy-5Z,8Z,11Z,13E,17Z-Eicosapentaenoic Acid [extracellular]

1780. Transport of Succinic Semialdehyde, Extracellular Space
   Ecgoninium Methyl Ester [cytoplasm] <=> Ecgoninium Methyl Ester [extracellular]

1781. Transport of 12 Hydroxy Arachidonic Acid, Extracellular Space, Active Transport
   H2O [cytoplasm] + ATP [cytoplasm] + 12 Hydroxy Arachidonic Acid [cytoplasm] => ADP [cytoplasm] + H+ [cytoplasm] + Orthophosphate [cytoplasm] + 12 Hydroxy Arachidonic Acid [extracellular]

1782. Transport of 18 Hydroxy Arachidonic Acid, Extracellular Space, Active Transport
   H2O [cytoplasm] + ATP [cytoplasm] + 18 Hydroxy Arachidonic Acid [cytoplasm] => ADP [cytoplasm] + H+ [cytoplasm] + Orthophosphate [cytoplasm] + 18 Hydroxy Arachidonic Acid [extracellular]

1783. Transport of Ornithine, Extracellular Space
   H+ [extracellular] + D-Ornithine [cytoplasm] <=> H+ [cytoplasm] + D-Ornithine [extracellular]

1784. Transport of 5-Guanidino-2-Oxopentanoic Acid, Extracellular
   5-Guanidino-2-Oxopentanoic Acid [cytoplasm] <=> 5-Guanidino-2-Oxopentanoic Acid [extracellular]

1785. Transport of Desmosterol, Extracellular Space, within Lipoproteins
   Desmosterol [cytoplasm] => Desmosterol [extracellular]

1786. Formyl-N-Acetyl-5-Methoxykynurenamine Diffusion, Cytosol
   Formyl-N-Acetyl-5-Methoxykynurenamine [cytoplasm] <=> Formyl-N-Acetyl-5-Methoxykynurenamine [extracellular]

1787. Assumed Passive Diffusion into Extracellular Space
   Picolinic Acid [cytoplasm] <=> Picolinic Acid [extracellular]

1788. Assumed Passive Diffusion into Extracellular Space
   (R)-Propane-1,2-Diol [cytoplasm] <=> (R)-Propane-1,2-Diol [extracellular]

1789. Assumed Passive Diffusion into Extracellular Space
   D-Xylulose [cytoplasm] <=> D-Xylulose [extracellular]

1790. Assumed Passive Diffusion into Extracellular Space
   Imidazol-4-Ylacetate [extracellular] <=> Imidazol-4-Ylacetate [cytoplasm]

1791. Assumed Passive Diffusion into Extracellular Space
   Ammonioacetone [extracellular] <=> Ammonioacetone [cytoplasm]

1792. Transport (ATP-Dependent) into Extracellular Space
   H2O [cytoplasm] + ATP [cytoplasm] + 12,13-Hydroxyoctadec-9(Z)-Enoate [cytoplasm] => ADP [cytoplasm] + H+ [cytoplasm] + Orthophosphate [cytoplasm] + 12,13-Hydroxyoctadec-9(Z)-Enoate [extracellular]

1793. Transport (ATP-Dependent) into Extracellular Space
   H2O [cytoplasm] + ATP [cytoplasm] + 9,10-Hydroxyoctadec-12(Z)-Enoate [cytoplasm] => ADP [cytoplasm] + H+ [cytoplasm] + Orthophosphate [cytoplasm] + 9,10-Hydroxyoctadec-12(Z)-Enoate [extracellular]

1794. Transport of Cocaine
   Cocaine [extracellular] <=> Cocaine [cytoplasm]

1795. Transport of 5-Amino-2-Oxopentanoic Acid, Extracellular
   5-Amino-2-Oxopentanoic Acid [cytoplasm] <=> 5-Amino-2-Oxopentanoic Acid [extracellular]

1796. Transport of D-Arginine, Extracellular
   D-Arginine [extracellular] <=> D-Arginine [cytoplasm]

1797. Dopamine 4-0-Sulfate Transport (Diffusion)
   Dopamine 4-O-Sulphate [cytoplasm] => Dopamine 4-O-Sulphate [extracellular]

1798. Dopamine 4-O-Glucuronide Transport
   H2O [cytoplasm] + ATP [cytoplasm] + Dopamine-4-O-Glucuronide [cytoplasm] => ADP [cytoplasm] + H+ [cytoplasm] + Orthophosphate [cytoplasm] + Dopamine-4-O-Glucuronide [extracellular]
   Genes: Abcc1

1799. Dopamine 3-O-Glucuronide Transport
   H2O [cytoplasm] + ATP [cytoplasm] + Dopamine-3-O-Glucuronide [cytoplasm] => ADP [cytoplasm] + H+ [cytoplasm] + Orthophosphate [cytoplasm] + Dopamine-3-O-Glucuronide [extracellular]
   Genes: Abcc1

1800. Transport of 5-S-Glutathionyl-L-Dopa
   H2O [cytoplasm] + ATP [cytoplasm] + 5-S-Glutathionyl-L-Dopa [cytoplasm] => ADP [cytoplasm] + H+ [cytoplasm] + Orthophosphate [cytoplasm] + 5-S-Glutathionyl-L-Dopa [extracellular]
   Genes: Ralbp1 or Abcc1

1801. Transport of 5-S-Glutathionyl-Dopamine
   H2O [cytoplasm] + ATP [cytoplasm] + 5-S-Glutathionyl-Dopamine [cytoplasm] => ADP [cytoplasm] + H+ [cytoplasm] + Orthophosphate [cytoplasm] + 5-S-Glutathionyl-Dopamine [extracellular]
   Genes: Ralbp1 or Abcc1

1802. Ganglioside Ga1 (Asialo Gm1) Endocytosis
   Gibberellin A1 [extracellular] => Gibberellin A1 [lysosome]

1803. Ganglioside Gm1 Endocytosis
   Ganglioside Gm1 [extracellular] => Ganglioside Gm1 [lysosome]

1804. Ganglioside Gm2 Endocytosis
   N-Acetyl-Beta-D-Galactosaminyl-(1->4)-[Alpha-N-Acetylneuraminosyl-(2->3)]-Beta-D-Galactosyl-Beta-D-Glucosyl-(1<->1)-Ceramide Anion [extracellular] => N-Acetyl-Beta-D-Galactosaminyl-(1->4)-[Alpha-N-Acetylneuraminosyl-(2->3)]-Beta-D-Galactosyl-Beta-D-Glucosyl-(1<->1)-Ceramide Anion [Golgi]

1805. Transport of 3, 4-Dihydroxyphenylethanol via Passive Diffusion
   3,4-Dihydroxyphenylethanol [extracellular] <=> 3,4-Dihydroxyphenylethanol [cytoplasm]

1806. Lipoprotein Lipase
   H2O + 1,2-Diacylglycerol-VLDL-Pool => 1-Acylglycerol-VLDL-Pool + Fatty-Acid-VLDL-Pool  (extracellular)
   Genes: Lpl

1807. HMR 0019
   Cholesterol Ester [extracellular] => Cholesterol Ester [lysosome]
   Genes: Scarb1

1808. HMR 0164
   Valeric Acid [extracellular] <=> Valeric Acid [cytoplasm]
   Genes: Slc27a6 or Fabp3 or Slc27a1 or Cd36 or Slc27a3 or Fabp2 or Fabp1 or Fabp7 or Fabp5 or Slc27a4 or Fabp6 or Fabp4 or Fabp12 or Fabp9

1809. HMR 0167
   Caproic Acid [extracellular] <=> Caproic Acid [cytoplasm]
   Genes: Slc27a6 or Fabp3 or Slc27a1 or Cd36 or Slc27a3 or Fabp2 or Fabp1 or Fabp7 or Fabp5 or Slc27a4 or Fabp6 or Fabp4 or Fabp12 or Fabp9

1810. HMR 0170
   Heptylic Acid [extracellular] <=> Heptylic Acid [cytoplasm]
   Genes: Slc27a6 or Fabp3 or Slc27a1 or Cd36 or Slc27a3 or Fabp2 or Fabp1 or Fabp7 or Fabp5 or Slc27a4 or Fabp6 or Fabp4 or Fabp12 or Fabp9

1811. HMR 0176
   Nonanoic Acid [extracellular] <=> Nonanoic Acid [cytoplasm]
   Genes: Slc27a6 or Fabp3 or Slc27a1 or Cd36 or Slc27a3 or Fabp2 or Fabp1 or Fabp7 or Fabp5 or Slc27a4 or Fabp6 or Fabp4 or Fabp12 or Fabp9

1812. HMR 0183
   Undecylic Acid [extracellular] <=> Undecylic Acid [cytoplasm]
   Genes: Slc27a6 or Fabp3 or Slc27a1 or Cd36 or Slc27a3 or Fabp2 or Fabp1 or Fabp7 or Fabp5 or Slc27a4 or Fabp6 or Fabp4 or Fabp12 or Fabp9

1813. HMR 0261
   H2O [cytoplasm] + ATP [cytoplasm] + Vaccenic Acid [cytoplasm] => ADP [cytoplasm] + H+ [cytoplasm] + Orthophosphate [cytoplasm] + Vaccenic Acid [extracellular]
   Genes: Abca1

1814. HMR 0277
   H2O [cytoplasm] + ATP [cytoplasm] + Linoelaidic Acid (All Trans C18:2) [cytoplasm] => ADP [cytoplasm] + H+ [cytoplasm] + Orthophosphate [cytoplasm] + Linoelaidic Acid (All Trans C18:2) [extracellular]
   Genes: Abca1

1815. HMR 0287
   H2O [cytoplasm] + ATP [cytoplasm] + Arachidic Acid [cytoplasm] => ADP [cytoplasm] + H+ [cytoplasm] + Orthophosphate [cytoplasm] + Arachidic Acid [extracellular]
   Genes: Abca1

1816. HMR 0292
   11-Cis-Eicosenoate [extracellular] => 11-Cis-Eicosenoate [cytoplasm]
   Genes: Slc27a6 or Fabp3 or Slc27a1 or Cd36 or Slc27a3 or Fabp2 or Fabp1 or Fabp7 or Fabp5 or Slc27a4 or Fabp6 or Fabp4 or Fabp12 or Fabp9

1817. HMR 0317
   H2O [cytoplasm] + ATP [cytoplasm] + Docosanoic Acid [cytoplasm] => ADP [cytoplasm] + H+ [cytoplasm] + Orthophosphate [cytoplasm] + Docosanoic Acid [extracellular]
   Genes: Abca1

1818. HMR 0321
   H2O [cytoplasm] + ATP [cytoplasm] + 13-Docosenoate [cytoplasm] => ADP [cytoplasm] + H+ [cytoplasm] + Orthophosphate [cytoplasm] + 13-Docosenoate [extracellular]
   Genes: Abca1

1819. HMR 0359
   H2O [cytoplasm] + ATP [cytoplasm] + Omega-3-Arachidonic Acid [cytoplasm] => ADP [cytoplasm] + H+ [cytoplasm] + Orthophosphate [cytoplasm] + Omega-3-Arachidonic Acid [extracellular]
   Genes: Abca1

1820. HMR 0363
   H2O [cytoplasm] + ATP [cytoplasm] + Timnodonic Acid C20:5, N-3 [cytoplasm] => ADP [cytoplasm] + H+ [cytoplasm] + Orthophosphate [cytoplasm] + Timnodonic Acid C20:5, N-3 [extracellular]
   Genes: Abca1

1821. HMR 0367
   H2O [cytoplasm] + ATP [cytoplasm] + Docosapentaenoic Acid [cytoplasm] => ADP [cytoplasm] + H+ [cytoplasm] + Orthophosphate [cytoplasm] + Docosapentaenoic Acid [extracellular]
   Genes: Abca1

1822. HMR 0375
   H2O [cytoplasm] + ATP [cytoplasm] + 6Z,9Z,12Z,15Z,18Z,21Z-Tetracosahexaenoic Acid [cytoplasm] => ADP [cytoplasm] + H+ [cytoplasm] + Orthophosphate [cytoplasm] + 6Z,9Z,12Z,15Z,18Z,21Z-Tetracosahexaenoic Acid [extracellular]
   Genes: Abca1

1823. HMR 0415
   H2O [cytoplasm] + ATP [cytoplasm] + Adrenic Acid [cytoplasm] => ADP [cytoplasm] + H+ [cytoplasm] + Orthophosphate [cytoplasm] + Adrenic Acid [extracellular]
   Genes: Abca1

1824. HMR 0423
   H2O [cytoplasm] + ATP [cytoplasm] + 6Z,9Z,12Z,15Z,18Z-Tetracosapentaenoic Acid [cytoplasm] => ADP [cytoplasm] + H+ [cytoplasm] + Orthophosphate [cytoplasm] + 6Z,9Z,12Z,15Z,18Z-Tetracosapentaenoic Acid [extracellular]
   Genes: Abca1

1825. HMR 1897
   ATP [endoplasmic_reticulum] + Mono(Glucosyluronic Acid)Bilirubin [endoplasmic_reticulum] + H2O [endoplasmic_reticulum] => ADP [endoplasmic_reticulum] + Mono(Glucosyluronic Acid)Bilirubin [extracellular] + H+ [endoplasmic_reticulum] + Orthophosphate [endoplasmic_reticulum]
   Genes: Abcc2 or Abcc1

1826. Succinate transport via sodium symport
   3 Sodium [extracellular] + Succinate [extracellular] => 3 Sodium [cytoplasm] + Succinate [cytoplasm]
   Genes: Slc13a3

1827. Citrate transport via sodium symport (1:3)
   3 Sodium [extracellular] + Citrate [extracellular] => 3 Sodium [cytoplasm] + Citrate [cytoplasm]
   Genes: Slc7a6 or Slc13a3

1828. HMR 6359
   2 Sodium [extracellular] + Deoxyguanosine [extracellular] => 2 Sodium [cytoplasm] + Deoxyguanosine [cytoplasm]
   Genes: Slc28a3

1829. HMR 6362
   2 Sodium [extracellular] + Deoxyuridine [extracellular] => 2 Sodium [cytoplasm] + Deoxyuridine [cytoplasm]
   Genes: Slc28a3

1830. HMR 6363
   2 Sodium [extracellular] + 2-Deoxyadenosine [extracellular] => 2 Sodium [cytoplasm] + 2-Deoxyadenosine [cytoplasm]
   Genes: Slc28a3

1831. HMR 6364
   2 Sodium [extracellular] + Deoxycytidine [extracellular] => 2 Sodium [cytoplasm] + Deoxycytidine [cytoplasm]
   Genes: Slc28a3

1832. HMR 6365
   2 Sodium [extracellular] + Deoxyinosine [extracellular] => 2 Sodium [cytoplasm] + Deoxyinosine [cytoplasm]
   Genes: Slc28a3

1833. HMR 7900
   Deoxyinosine-5'-Triphosphate [cytoplasm] <=> Deoxyinosine-5'-Triphosphate [extracellular]

1834. HMR 7906
   Dihydroneopterin [cytoplasm] <=> Dihydroneopterin [extracellular]

1835. HMR 8023
   Peptidyl-L-Lysine [cytoplasm] <=> Peptidyl-L-Lysine [extracellular]

1836. HMR 8056
   Hydroxy Nifedipine [cytoplasm] <=> Hydroxy Nifedipine [extracellular]

1837. HMR 8374
   Chitin [cytoplasm] <=> Chitin [extracellular]

1838. HMR 8567
   Maltodecaose [cytoplasm] <=> Maltodecaose [extracellular]

1839. Galactose transport via sodium symport
   2 Sodium [extracellular] + D-Galactose [extracellular] => 2 Sodium [cytoplasm] + D-Galactose [cytoplasm]
   Genes: Slc5a1

1840. Glucose transport via sodium symport
   2 Sodium [extracellular] + D-Glucose [extracellular] => 2 Sodium [cytoplasm] + D-Glucose [cytoplasm]
   Genes: Slc5a1

Subsystem: Transport, extracellular